One subsystem of pso_input (HerbertYao/algal-pcFBA), a genome-scale metabolic model of Chlamydomonas reinhardtii: 129 reactions and 76 genes.

1. reduced glutathione transport via diffusion, mitchondria
   Reduced glutathione [cytosol] ⇌ Reduced glutathione [mitochondria]

2. 1-Aminocyclopropane-1-carboxylate transport, mitochondria
   1-Aminocyclopropane-1-carboxylate [cytosol] ⇌ 1-Aminocyclopropane-1-carboxylate [mitochondria]

3. 2,3-Dihydroxy-3-methylbutanoate transport, mitochondria
   (R)-2,3-Dihydroxy-3-methylbutanoate [cytosol] ⇌ (R)-2,3-Dihydroxy-3-methylbutanoate [mitochondria]

4. 2-Dehydropantoate transport, mitochondria
   2-Dehydropantoate [cytosol] ⇌ 2-Dehydropantoate [mitochondria]

5. glycerate transport, mitochondria
   D-Glycerate 2-phosphate [cytosol] ⇌ D-Glycerate 2-phosphate [mitochondria]

6. 3-(4-hydroxyphenyl)pyruvate mitochondrial transport via proton symport
   3-(4-Hydroxyphenyl)pyruvate [cytosol] + H+ [cytosol] ⇌ 3-(4-Hydroxyphenyl)pyruvate [mitochondria] + H+ [mitochondria]

7. 3-Methyl-2-oxopentanoate transport, diffusion, mitochondria
   (S)-3-Methyl-2-oxopentanoate [cytosol] ⇌ (S)-3-Methyl-2-oxopentanoate [mitochondria]

8. 4-aminobutanoate transport via diffusion, mitochondria
   4-Aminobutanoate [cytosol] ⇌ 4-Aminobutanoate [mitochondria]

9. 4-Methyl-2-oxopentanoate transport via diffusion, mitochondria
   4-Methyl-2-oxopentanoate [cytosol] ⇌ 4-Methyl-2-oxopentanoate [mitochondria]

10. 5-Formyltetrahydrofolate uptake carrier, mitochondria
   5-Formyltetrahydrofolate [cytosol] + H+ [cytosol] + 4.2735 enzyme_5FTHFtm ⇌ 5-Formyltetrahydrofolate [mitochondria] + H+ [mitochondria] + 4.2735 enzyme_5FTHFtm_rev
   Genes: Cre01.g007737.t1.1

11. 5-Methylthioadenosine transport via diffusion, mitochondria
   5-Methylthioadenosine [cytosol] ⇌ 5-Methylthioadenosine [mitochondria]

12. Acetoacetate transport via diffusion, mitochondria
   Acetoacetate [cytosol] ⇌ Acetoacetate [mitochondria]

13. Acetyl-CoA:CoA antiporter, mitochondrial
   Acetyl-CoA [cytosol] + CoA [mitochondria] + 4.2735 enzyme_ACCOAtm ⇌ Acetyl-CoA [mitochondria] + CoA [cytosol] + 4.2735 enzyme_ACCOAtm_rev
   Genes: Cre07.g339554.t1.2

14. acetate transport, mitochondrial
   Acetate [cytosol] ⇌ Acetate [mitochondria]

15. Equilibrative nucleoside transporter, mitochondrial
   Adenosine [cytosol] + 4.2735 enzyme_ADNtm ⇌ Adenosine [mitochondria] + 4.2735 enzyme_ADNtm_rev
   Genes: Cre16.g690319.t1.1

16. beta-alanine transport, mitochondria
   beta-Alanine [cytosol] ⇌ beta-Alanine [mitochondria]

17. Neutral amino acid transporter (ala-L), mitochondrial
   L-Alanine [cytosol] + Sodium [cytosol] + 4.2735 enzyme_ALANA1tm ⇌ L-Alanine [mitochondria] + Sodium [mitochondria] + 4.2735 enzyme_ALANA1tm_rev
   Genes: Cre02.g112000.t1.1

18. Amino acid transporter (ala-L), mitochondrial
   L-Alanine [cytosol] + H+ [cytosol] + 4.2735 enzyme_ALAtm ⇌ L-Alanine [mitochondria] + H+ [mitochondria] + 4.2735 enzyme_ALAtm_rev
   Genes: (Cre01.g041050.t1.1 or Cre01.g041050.t2.1) or Cre07.g329050.t1.2

19. Allantoin permease, mitochondrial
   Allantoin [cytosol] + H+ [cytosol] + 4.2735 enzyme_ALLTNtm ⇌ Allantoin [mitochondria] + 2 H+ [mitochondria] + 4.2735 enzyme_ALLTNtm_rev
   Genes: Cre09.g389356.t1.1

20. allantoate transport via diffusion, mitochondria
   Allantoate [cytosol] ⇌ Allantoate [mitochondria]

21. S-Adenosylmethioninamine transport via diffusion, mitochondria
   S-Adenosylmethioninamine [cytosol] ⇌ S-Adenosylmethioninamine [mitochondria]

22. S-Adenosyl-L-methionine reversible transport, mitochondrial
   S-Adenosyl-L-homocysteine [cytosol] + S-Adenosyl-L-methionine [mitochondria] + 4.2735 enzyme_AMETt2m ⇌ S-Adenosyl-L-homocysteine [mitochondria] + S-Adenosyl-L-methionine [cytosol] + 4.2735 enzyme_AMETt2m_rev
   Genes: Cre06.g286250.t1.2

23. Asparagine/Na+ symporter, mitochondrial
   L-Asparagine [cytosol] + Sodium [cytosol] + 4.2735 enzyme_ASNNA1tm ⇌ L-Asparagine [mitochondria] + H+ [mitochondria] + Sodium [mitochondria] + 4.2735 enzyme_ASNNA1tm_rev
   Genes: Cre02.g112000.t1.1

24. Asparagine/H+ symporter, mitochondrial
   L-Asparagine [cytosol] + H+ [cytosol] + 4.2735 enzyme_ASNtm ⇌ L-Asparagine [mitochondria] + 2 H+ [mitochondria] + 4.2735 enzyme_ASNtm_rev
   Genes: Cre13.g572200.t1.2

25. Aspartate:Na+ symporter, mitochondrial
   L-Aspartate [cytosol] + Sodium [cytosol] + 4.2735 enzyme_ASPNA1tm ⇌ L-Aspartate [mitochondria] + Sodium [mitochondria] + 4.2735 enzyme_ASPNA1tm_rev
   Genes: Cre10.g456400.t1.1 or Cre10.g456400.t2.1

26. Amino acid transporter (asp-L), mitochondrial
   L-Aspartate [cytosol] + H+ [cytosol] + 4.2735 enzyme_ASPtm ⇌ L-Aspartate [mitochondria] + H+ [mitochondria] + 4.2735 enzyme_ASPtm_rev
   Genes: Cre06.g264450.t1.2

27. citrulline transport via diffusion, mitochondria
   L-Citrulline [cytosol] ⇌ L-Citrulline [mitochondria]

28. CO2 transport, mitochondrial
   CO2 [cytosol] ⇌ CO2 [mitochondria]

29. CoA transporter
   CoA [cytosol] ⇌ CoA [mitochondria]

30. Deoxynucleotide carrier (datp), mitochondrial
   dADP [cytosol] + dATP [mitochondria] + 4.2735 enzyme_DATPtm ⇌ dADP [mitochondria] + dATP [cytosol] + 4.2735 enzyme_DATPtm_rev
   Genes: Cre03.g200543.t1.1

31. Deoxynucleotide carrier (dctp), mitochondrial
   dCDP [cytosol] + dCTP [mitochondria] + 4.2735 enzyme_DCTPtm ⇌ dCDP [mitochondria] + dCTP [cytosol] + 4.2735 enzyme_DCTPtm_rev
   Genes: Cre03.g200543.t1.1

32. Deoxynucleotide carrier (dgtp), mitochondrial
   dGDP [cytosol] + dGTP [mitochondria] + 4.2735 enzyme_DGTPtm ⇌ dGDP [mitochondria] + dGTP [cytosol] + H+ [mitochondria] + 4.2735 enzyme_DGTPtm_rev
   Genes: Cre03.g200543.t1.1

33. (S)-Dihydroorotate transport via diffusion, mitochondria
   (S)-Dihydroorotate [cytosol] ⇌ (S)-Dihydroorotate [mitochondria] + H+ [mitochondria]

34. D-lactate transport, mitochondrial
   H+ [cytosol] + D-Lactate [cytosol] ⇌ H+ [mitochondria] + D-Lactate [mitochondria]

35. Deoxynucleotide carrier (dttp), mitochondrial
   dTDP [cytosol] + dTTP [mitochondria] + 4.2735 enzyme_DTTPtm ⇌ dTDP [mitochondria] + dTTP [cytosol] + 4.2735 enzyme_DTTPtm_rev
   Genes: Cre03.g200543.t1.1

36. ethanol transport to mitochondria (diffusion)
   Ethanol [cytosol] ⇌ Ethanol [mitochondria]

37. butanoyl-CoA transport (mitochondria)
   Butanoyl-CoA [cytosol] ⇌ Butanoyl-CoA [mitochondria]

38. FADH2 transport, mitochondria
   FADH2 [cytosol] ⇌ FADH2 [mitochondria]

39. FAD transport by free diffusion, mitochondria
   FAD [cytosol] ⇌ FAD [mitochondria]

40. farnesyl pyrophosphate transport, mitochondria
   trans,trans-Farnesyl diphosphate [cytosol] ⇌ trans,trans-Farnesyl diphosphate [mitochondria]

41. glycolate transport, mitochondria
   Glycolate [cytosol] ⇌ Glycolate [mitochondria]

42. Neutral amino acid transporter (gly), mitochondrial
   Glycine [cytosol] + Sodium [cytosol] + 4.2735 enzyme_GLYNA1tm ⇌ Glycine [mitochondria] + Sodium [mitochondria] + 4.2735 enzyme_GLYNA1tm_rev
   Genes: Cre02.g112000.t1.1

43. Amino acid transporter (gly), mitochondrial
   Glycine [cytosol] + H+ [cytosol] + 4.2735 enzyme_GLYtm ⇌ Glycine [mitochondria] + H+ [mitochondria] + 4.2735 enzyme_GLYtm_rev
   Genes: (Cre01.g041050.t1.1 or Cre01.g041050.t2.1) or Cre07.g329050.t1.2

44. GMP transport, mitochondria
   GMP [cytosol] ⇌ GMP [mitochondria] + H+ [mitochondria]

45. hydrogen peroxide transport via diffusion, mitochondria
   Hydrogen peroxide [cytosol] ⇌ Hydrogen peroxide [mitochondria]

46. H2O transport, mitochondrial
   H2O [cytosol] + 4.2735 enzyme_H2Otm ⇌ H2O [mitochondria] + 4.2735 enzyme_H2Otm_rev
   Genes: Cre12.g549300.t1.2 or Cre17.g711250.t1.2

47. hydrogen transport, mitochondria
   H2 [cytosol] ⇌ H2 [mitochondria]

48. homocysteine transport, mitochondria
   L-Homocysteine [cytosol] ⇌ L-Homocysteine [mitochondria]

49. Hydroxymethylglutaryl-CoA reversible mitochondrial transport
   Hydroxymethylglutaryl-CoA [cytosol] ⇌ Hydroxymethylglutaryl-CoA [mitochondria]

50. Vacuolar amino acid transporter (ile-L), mitochondrial
   H+ [cytosol] + L-Isoleucine [cytosol] + 4.2735 enzyme_ILEtm ⇌ H+ [mitochondria] + L-Isoleucine [mitochondria] + 4.2735 enzyme_ILEtm_rev
   Genes: Cre13.g572200.t1.2

51. Vacuolar amino acid transporter (leu-L), mitochondrial
   H+ [cytosol] + L-Leucine [cytosol] + 4.2735 enzyme_LEUtm ⇌ H+ [mitochondria] + L-Leucine [mitochondria] + 4.2735 enzyme_LEUtm_rev
   Genes: Cre13.g572200.t1.2

52. 5,10-Methenyltetrahydrofolate uptake carrier, mitochondria
   H+ [cytosol] + 5,10-Methenyltetrahydrofolate [cytosol] + 4.2735 enzyme_METHFtm ⇌ H+ [mitochondria] + 5,10-Methenyltetrahydrofolate [mitochondria] + 4.2735 enzyme_METHFtm_rev
   Genes: Cre01.g007737.t1.1

53. methionine transport, mitochondria
   L-Methionine [cytosol] ⇌ L-Methionine [mitochondria]

54. 5,10-Methylenetetrahydrofolate uptake carrier, mitochondria
   H+ [cytosol] + 5,10-Methylenetetrahydrofolate [cytosol] + 4.2735 enzyme_MLTHFtm ⇌ H+ [mitochondria] + 5,10-Methylenetetrahydrofolate [mitochondria] + 4.2735 enzyme_MLTHFtm_rev
   Genes: Cre01.g007737.t1.1

55. Na+/H+ antiporter, mitochondrial
   H+ [mitochondria] + Sodium [cytosol] + 4.2735 enzyme_NA1Htm ⇌ H+ [cytosol] + Sodium [mitochondria] + 4.2735 enzyme_NA1Htm_rev
   Genes: Cre16.g671250.t1.2 or Cre09.g395288.t1.1

56. Voltage-sensitive Na+ channel, mitochondrial
   Sodium [cytosol] + 4.2735 enzyme_NA1tm ⇌ Sodium [mitochondria] + 4.2735 enzyme_NA1tm_rev
   Genes: Cre16.g665100.t1.1

57. nad transport, mitochondrial
   NAD+ [cytosol] ⇌ NAD+ [mitochondria]

58. ammonia transport, mitochondria
   H+ [cytosol] + Ammonium [cytosol] + 4.2735 enzyme_NH4tm ⇌ H+ [mitochondria] + Ammonium [mitochondria] + 4.2735 enzyme_NH4tm_rev
   Genes: Cre13.g569850.t1.2 or Cre02.g111050.t1.1 or (Cre03.g159254.t1.2 or Cre03.g159254.t2.1) or Cre07.g355650.t1.1 or Cre09.g400750.t1.2 or Cre14.g629920.t1.1 or Cre06.g293051.t1.1 or (Cre12.g531000.t1.2 or Cre12.g531000.t2.1)

59. O2 transport (diffusion)
   O2 [cytosol] ⇌ O2 [mitochondria]

60. Dicarboxylate/tricarboxylate carrier (oaa:icit), mitochondrial
   Isocitrate [mitochondria] + Oxaloacetate [cytosol] + 4.2735 enzyme_OAAICITtm ⇌ Isocitrate [cytosol] + Oxaloacetate [mitochondria] + 4.2735 enzyme_OAAICITtm_rev
   Genes: Cre16.g672650.t1.2

61. Dicarboxylate/tricarboxylate carrier (akg:icit), mitochondrial
   2-Oxoglutarate [cytosol] + Isocitrate [mitochondria] + 4.2735 enzyme_AKGICITtm ⇌ 2-Oxoglutarate [mitochondria] + Isocitrate [cytosol] + 4.2735 enzyme_AKGICITtm_rev
   Genes: Cre16.g672650.t1.2

62. 2-oxoglutarate transport to mitochondriat by sodium-ion symport
   2-Oxoglutarate [cytosol] + Sodium [cytosol] ⇌ 2-Oxoglutarate [mitochondria] + Sodium [mitochondria]

63. Dicarboxylate/tricarboxylate carrier (akg:cit), mitochondrial
   2-Oxoglutarate [cytosol] + Citrate [mitochondria] + 4.2735 enzyme_AKGCITtm ⇌ 2-Oxoglutarate [mitochondria] + Citrate [cytosol] + 4.2735 enzyme_AKGCITtm_rev
   Genes: Cre16.g672650.t1.2

64. Dicarboxylate/tricarboxylate carrier (mal:akg), mitochondrial
   2-Oxoglutarate [mitochondria] + L-Malate [cytosol] + 4.2735 enzyme_MALAKGtm ⇌ 2-Oxoglutarate [cytosol] + L-Malate [mitochondria] + 4.2735 enzyme_MALAKGtm_rev
   Genes: Cre16.g672650.t1.2

65. Dicarboxylate/tricarboxylate carrier (oaa:akg), mitochondrial
   2-Oxoglutarate [mitochondria] + Oxaloacetate [cytosol] + 4.2735 enzyme_OAAAKGtm ⇌ 2-Oxoglutarate [cytosol] + Oxaloacetate [mitochondria] + 4.2735 enzyme_OAAAKGtm_rev
   Genes: Cre16.g672650.t1.2

66. Dicarboxylate/tricarboxylate carrier (mal:oaa), mitochondrial
   L-Malate [mitochondria] + Oxaloacetate [cytosol] + 4.2735 enzyme_MALOAAtm ⇌ L-Malate [cytosol] + Oxaloacetate [mitochondria] + 4.2735 enzyme_MALOAAtm_rev
   Genes: Cre16.g672650.t1.2

67. dicarboxylate transport, mitochondrial
   L-Malate [cytosol] + Succinate [mitochondria] ⇌ L-Malate [mitochondria] + Succinate [cytosol]

68. L-malate transport to mitochondria by sodium-ion symport
   L-Malate [cytosol] + Sodium [cytosol] ⇌ L-Malate [mitochondria] + Sodium [mitochondria]

69. Dicarboxylate/tricarboxylate carrier (mal:cit), mitochondrial
   Citrate [mitochondria] + L-Malate [cytosol] + 4.2735 enzyme_MALCITtm ⇌ Citrate [cytosol] + L-Malate [mitochondria] + 4.2735 enzyme_MALCITtm_rev
   Genes: Cre16.g672650.t1.2

70. Dicarboxylate/tricarboxylate carrier (cit:icit), mitochondrial
   Citrate [cytosol] + Isocitrate [mitochondria] + 4.2735 enzyme_CITICITtm ⇌ Citrate [mitochondria] + Isocitrate [cytosol] + 4.2735 enzyme_CITICITtm_rev
   Genes: Cre16.g672650.t1.2

71. Dicarboxylate/tricarboxylate carrier (oaa:cit), mitochondrial
   Citrate [mitochondria] + Oxaloacetate [cytosol] + 4.2735 enzyme_OAACITtm ⇌ Citrate [cytosol] + Oxaloacetate [mitochondria] + 4.2735 enzyme_OAACITtm_rev
   Genes: Cre16.g672650.t1.2

72. Dicarboxylate/tricarboxylate carrier (mal:icit), mitochondrial
   Isocitrate [mitochondria] + L-Malate [cytosol] + 4.2735 enzyme_MALICITtm ⇌ Isocitrate [cytosol] + L-Malate [mitochondria] + 4.2735 enzyme_MALICITtm_rev
   Genes: Cre16.g672650.t1.2

73. Succinate/fumarate antiporter, mitochondrial
   Fumarate [mitochondria] + Succinate [cytosol] + 4.2735 enzyme_SUCFUMtmr ⇌ Fumarate [cytosol] + Succinate [mitochondria] + 4.2735 enzyme_SUCFUMtmr_rev
   Genes: Cre06.g260200.t1.2

74. protoheme transport (mitochondria)
   Protoheme [cytosol] ⇌ Protoheme [mitochondria]

75. Phosphate carrier, mitochondrial
   Phosphate [cytosol] + 4.2735 enzyme_PIcm ⇌ Phosphate [mitochondria] + 4.2735 enzyme_PIcm_rev
   Genes: Cre03.g172300.t1.2

76. Pi:Na+ symporter, mitochondrial
   Sodium [cytosol] + Phosphate [cytosol] + 4.2735 enzyme_PINA1tm ⇌ Sodium [mitochondria] + Phosphate [mitochondria] + 4.2735 enzyme_PINA1tm_rev
   Genes: (Cre16.g676757.t1.1 or Cre16.g676757.t2.1) or Cre12.g489400.t1.2 or Cre12.g491600.t1.1 or Cre02.g144650.t1.2 or Cre02.g144750.t1.1 or Cre07.g325740.t1.1 or Cre07.g325741.t1.1 or Cre02.g144700.t1.2

77. phosphate transport, mitochondrial
   H+ [cytosol] + Phosphate [cytosol] + 4.2735 enzyme_PItm ⇌ H+ [mitochondria] + Phosphate [mitochondria] + 4.2735 enzyme_PItm_rev
   Genes: Cre16.g686750.t1.2 or Cre16.g686850.t1.2 or Cre02.g075050.t1.2

78. palmitoyl-CoA transport (mitochondria)
   Palmitoyl-CoA (n-C16:0CoA) [mitochondria] ⇌ Palmitoyl-CoA (n-C16:0CoA) [cytosol]

79. pantothentate transport, mitochondria
   (R)-Pantothenate [cytosol] ⇌ (R)-Pantothenate [mitochondria]

80. propanoate transport, mitochondria
   Propionate (n-C3:0) [cytosol] ⇌ Propionate (n-C3:0) [mitochondria]

81. propanoyl-CoA transport, mitochondria
   Propanoyl-CoA [cytosol] ⇌ Propanoyl-CoA [mitochondria]

82. Proline/Na+ symporter, mitochondrial
   Sodium [cytosol] + L-Proline [cytosol] + 4.2735 enzyme_PRONA1tm ⇌ Sodium [mitochondria] + L-Proline [mitochondria] + 4.2735 enzyme_PRONA1tm_rev
   Genes: Cre02.g112000.t1.1 or Cre06.g273200.t1.1

83. Proline/H+ symporter, mitochondrial
   H+ [cytosol] + L-Proline [cytosol] + 4.2735 enzyme_PROtm ⇌ H+ [mitochondria] + L-Proline [mitochondria] + 4.2735 enzyme_PROtm_rev
   Genes: Cre02.g112000.t1.1 or Cre06.g273200.t1.1

84. pyruvate transport by free diffusion, mitochondrial
   Pyruvate [cytosol] ⇌ Pyruvate [mitochondria]

85. Selenite transport via diffusion, mitochondria
   Selenite [cytosol] ⇌ Selenite [mitochondria]

86. Neutral amino acid transporter (ser-L), mitochondrial
   Sodium [cytosol] + L-Serine [cytosol] + 4.2735 enzyme_SERNA1tm ⇌ Sodium [mitochondria] + L-Serine [mitochondria] + 4.2735 enzyme_SERNA1tm_rev
   Genes: Cre02.g112000.t1.1

87. Amino acid transporter (ser-L), mitochondrial
   H+ [cytosol] + L-Serine [cytosol] + 4.2735 enzyme_SERtm ⇌ H+ [mitochondria] + L-Serine [mitochondria] + 4.2735 enzyme_SERtm_rev
   Genes: (Cre01.g041050.t1.1 or Cre01.g041050.t2.1) or Cre07.g329050.t1.2

88. Sulfate:Na+ symporter, mitochondrial
   Sodium [cytosol] + Sulfate [cytosol] ⇌ Sodium [mitochondria] + Sulfate [mitochondria]

89. spermidine:proton antiporter (reversible), mitochondria
   H+ [mitochondria] + Spermidine [cytosol] + 4.2735 enzyme_SPMDtmr ⇌ H+ [cytosol] + Spermidine [mitochondria] + 4.2735 enzyme_SPMDtmr_rev
   Genes: Cre02.g095076.t1.1

90. Tetrahydrofolate uptake carrier, mitochondria
   H+ [cytosol] + 5,6,7,8-Tetrahydrofolate [cytosol] + 4.2735 enzyme_THFtm ⇌ H+ [mitochondria] + 5,6,7,8-Tetrahydrofolate [mitochondria] + 4.2735 enzyme_THFtm_rev
   Genes: Cre01.g007737.t1.1

91. Neutral amino acid transporter (thr-L), mitochondrial
   Sodium [cytosol] + L-Threonine [cytosol] + 4.2735 enzyme_THRNA1tm ⇌ Sodium [mitochondria] + L-Threonine [mitochondria] + 4.2735 enzyme_THRNA1tm_rev
   Genes: Cre02.g112000.t1.1

92. Amino acid transporter (thr-L), mitochondrial
   H+ [cytosol] + L-Threonine [cytosol] + 4.2735 enzyme_THRtm ⇌ H+ [mitochondria] + L-Threonine [mitochondria] + 4.2735 enzyme_THRtm_rev
   Genes: (Cre01.g041050.t1.1 or Cre01.g041050.t2.1) or Cre07.g329050.t1.2

93. Tyrosine permease, mitochondrial
   H+ [cytosol] + L-Tyrosine [cytosol] + 4.2735 enzyme_TYRtm ⇌ H+ [mitochondria] + L-Tyrosine [mitochondria] + 4.2735 enzyme_TYRtm_rev
   Genes: Cre13.g572200.t1.2

94. udp intracellular transport, mitochondria
   UDP [cytosol] ⇌ UDP [mitochondria]

95. Urate permease, mitochondrial
   H+ [cytosol] + Urate [cytosol] + 4.2735 enzyme_URATEtm ⇌ H+ [mitochondria] + Urate [mitochondria] + 4.2735 enzyme_URATEtm_rev
   Genes: Cre10.g433200.t1.2 or Cre10.g433250.t1.2 or (Cre10.g442600.t1.2 or Cre10.g442600.t2.1) or Cre10.g442800.t1.1

96. Urea active transporter, mitochondrial
   Sodium [cytosol] + Urea [cytosol] + 4.2735 enzyme_UREAtm ⇌ Sodium [mitochondria] + Urea [mitochondria] + 4.2735 enzyme_UREAtm_rev
   Genes: Cre17.g703800.t1.1 or Cre08.g360200.t1.2 or Cre08.g360250.t1.2

97. utp transport, mitochondria
   UTP [cytosol] ⇌ UTP [mitochondria]

98. Amino acid transporter (val-L), mitochondrial
   H+ [cytosol] + L-Valine [cytosol] + 4.2735 enzyme_VALtm ⇌ H+ [mitochondria] + L-Valine [mitochondria] + 4.2735 enzyme_VALtm_rev
   Genes: (Cre01.g041050.t1.1 or Cre01.g041050.t2.1) or Cre07.g329050.t1.2

99. Ascorbate transport, mitochondria
   Ascorbate [cytosol] ⇌ Ascorbate [mitochondria]

100. biotin transport, mitochondria
   Biotin [cytosol] ⇌ Biotin [mitochondria]

101. 5-Phospho-alpha-D-ribose 1-diphosphate transport, mitochondria
   5-Phospho-alpha-D-ribose 1-diphosphate [cytosol] ⇌ 5-Phospho-alpha-D-ribose 1-diphosphate [mitochondria]

102. Nicotinate D-ribonucleotide transport, mitochondria
   Nicotinate D-ribonucleotide [mitochondria] ⇌ Nicotinate D-ribonucleotide [cytosol]

103. (S)-ureidoglycolate transport, mitochondria
   (-)-Ureidoglycolate [cytosol] ⇌ (-)-Ureidoglycolate [mitochondria]

104. Thiamine diphosphate transport, mitochondria
   Thiamine diphosphate [cytosol] ⇌ Thiamine diphosphate [mitochondria]

105. Thiosulfate transport, mitochondria
   Thiosulfate [cytosol] ⇌ Thiosulfate [mitochondria]

106. 2-(2-Carboxy-4-methylthiazol-5-yl)ethyl phosphate transport, mitochondria
   2-(2-Carboxy-4-methylthiazol-5-yl)ethyl phosphate [cytosol] ⇌ 2-(2-Carboxy-4-methylthiazol-5-yl)ethyl phosphate [mitochondria]

107. Nicotinamide transport, mitochondria
   Nicotinamide [cytosol] ⇌ Nicotinamide [mitochondria]

108. sulfur transport, mitochondria
   Sulfur [cytosol] ⇌ Sulfur [mitochondria]

109. PAPS:PAP antiporter, mitochondria
   Adenosine 3',5'-bisphosphate [cytosol] + 3'-Phosphoadenylyl sulfate [mitochondria] + 4.2735 enzyme_PAPSPAPtm ⇌ Adenosine 3',5'-bisphosphate [mitochondria] + 3'-Phosphoadenylyl sulfate [cytosol] + 4.2735 enzyme_PAPSPAPtm_rev
   Genes: Cre06.g260100.t1.2

110. Dihydroxyacetone phosphate transport, mitochondria
   Dihydroxyacetone phosphate [cytosol] ⇌ Dihydroxyacetone phosphate [mitochondria]

111. cysteine transport, mitochondria
   L-Cysteine [cytosol] ⇌ L-Cysteine [mitochondria]

112. sulfite tranport, mitochondria
   HSO3- [cytosol] ⇌ HSO3- [mitochondria]

113. Gamma-aminobutyric acid permease, mitochondrial
   4-Aminobutanoate [cytosol] + H+ [cytosol] + 4.2735 enzyme_4ABUTtmi → 4-Aminobutanoate [mitochondria] + H+ [mitochondria] + 4.2735 enzyme_4ABUTtmi_rev
   Genes: Cre04.g226150.t1.1

114. efflux pump for O-acetylserine, mitochondria
   O-Acetyl-L-serine [mitochondria] + 4.2735 enzyme_ACSERtmi → O-Acetyl-L-serine [cytosol] + 4.2735 enzyme_ACSERtmi_rev
   Genes: Cre12.g507950.t1.1

115. ADP/ATP transporter, mitochondrial
   ADP [mitochondria] + ATP [cytosol] + 3 H+ [mitochondria] + 4.2735 enzyme_ATP_3h [tm] → ADP [cytosol] + ATP [mitochondria] + 3 H+ [cytosol] + 4.2735 enzyme_ATP_3h_tm_rev
   Genes: Cre06.g307300.t1.1 or (Cre09.g386650.t1.2 or Cre09.g386650.t2.1) or Cre09.g394800.t1.1

116. formate transport out via proton symport, mitochondrial
   Formate [mitochondria] + H+ [mitochondria] + 4.2735 enzyme_FORtmi → Formate [cytosol] + H+ [cytosol] + 4.2735 enzyme_FORtmi_rev
   Genes: Cre01.g012050.t1.2 or Cre04.g217915.t1.1 or Cre07.g335600.t1.2

117. Vacuolar amino acid transporter (gln-L), mitochondrial
   L-Glutamine [cytosol] + H+ [cytosol] + 4.2735 enzyme_GLNtm → L-Glutamine [mitochondria] + H+ [mitochondria] + 4.2735 enzyme_GLNtm_rev
   Genes: Cre13.g572200.t1.2

118. hco3 transport, mitochondria
   H+ [cytosol] + Bicarbonate [cytosol] → H+ [mitochondria] + Bicarbonate [mitochondria]

119. Na+-translocating F-type ATPase, mitochondrial, EC 3.6.3.15, 3.6.3.7
   ATP [mitochondria] + H2O [mitochondria] + Sodium [mitochondria] + 4.2735 enzyme_NA1ATPasem → ADP [mitochondria] + H+ [mitochondria] + Sodium [cytosol] + Phosphate [mitochondria] + 4.2735 enzyme_NA1ATPasem_rev
   Genes: Cre17.g698000.t1.2 and ((Cre10.g419050.t1.1 or Cre10.g419050.t2.1) or (Cre02.g116750.t1.1 or Cre02.g116750.t2.1))

120. nadh transport, mitochondrial
   NADH [cytosol] → NADH [mitochondria]

121. putrecine:proton symporter (irreversible), mitochondria
   H+ [cytosol] + Putrescine [cytosol] + 4.2735 enzyme_PTRCtmi → H+ [mitochondria] + Putrescine [mitochondria] + 4.2735 enzyme_PTRCtmi_rev
   Genes: Cre06.g292350.t1.2

122. spermidine:proton symporter (irreversible), mitochondria
   H+ [cytosol] + Spermidine [cytosol] + 4.2735 enzyme_SPMDtmi → H+ [mitochondria] + Spermidine [mitochondria] + 4.2735 enzyme_SPMDtmi_rev
   Genes: Cre06.g292350.t1.2

123. Thiosulfate porter, mitochondria, EC 3.6.3.25
   ATP [cytosol] + H2O [cytosol] + Thiosulfate [cytosol] + 4.2735 enzyme_TSULtm → ADP [cytosol] + H+ [cytosol] + Phosphate [cytosol] + Thiosulfate [mitochondria] + 4.2735 enzyme_TSULtm_rev
   Genes: Cre06.g257000.t1.2 and (Cre07.g348600.t1.1 or Cre06.g273750.t1.1 or Cre14.g616900.t1.2)

124. L-Galactono-1,4-lactone transport, mitochondrial
   L-Galactono-1,4-lactone [cytosol] + H+ [cytosol] → L-Galactono-1,4-lactone [mitochondria] + H+ [mitochondria]

125. arginine transport, mitochondria
   L-Arginine [cytosol] ⇌ L-Arginine [mitochondria]

126. mitochondrial basic amino acid transporter, orn for arg-L
   L-Arginine [mitochondria] + L-Ornithine [cytosol] + 4.2735 enzyme_ORNtm ⇌ L-Arginine [cytosol] + L-Ornithine [mitochondria] + 4.2735 enzyme_ORNtm_rev
   Genes: Cre17.g747797.t1.1 or Cre17.g747797.t2.1

127. Glutamate:Na+ symporter, mitochondrial
   L-Glutamate [cytosol] + Sodium [cytosol] + 4.2735 enzyme_GLUNA1tm ⇌ L-Glutamate [mitochondria] + Sodium [mitochondria] + 4.2735 enzyme_GLUNA1tm_rev
   Genes: Cre10.g456400.t1.1 or Cre10.g456400.t2.1

128. Amino acid transporter (glu-L), mitochondrial
   L-Glutamate [cytosol] + H+ [cytosol] + 4.2735 enzyme_GLUtm ⇌ L-Glutamate [mitochondria] + H+ [mitochondria] + 4.2735 enzyme_GLUtm_rev
   Genes: Cre06.g264450.t1.2

129. Glutamate:gamma-aminobutyrate antiporter, mitochondrial irreversible
   4-Aminobutanoate [cytosol] + L-Glutamate [mitochondria] + 4.2735 enzyme_GLU4ABUTtmi → 4-Aminobutanoate [mitochondria] + L-Glutamate [cytosol] + 4.2735 enzyme_GLU4ABUTtmi_rev
   Genes: Cre06.g292350.t1.2

Subsystem: Transport, mitochondria